. (ModelSEED/MicrobiomeNotebooks): genome-scale metabolic model of Lachnospira eligens ATCC 27750
File Eubacterium-eligens-ATCC-27750-MAF-2 in the GitHub repository ModelSEED/MicrobiomeNotebooks.

The model has 1118 reactions, 1078 metabolites and 681 genes. Metabolites by compartment: cytosol 985, extracellular 93.
The model file names no subsystems; reactions are grouped by the subsystem or pathway that their identifiers have in BiGG, VMH, KEGG or MetaCyc, so a group may be only a fragment of its pathway.

Subsystems (reactions, genes):
- Reactions with no subsystem: 251, 201
- Transport: 98, 98
- Exchange and demand reactions: 97, 0
- Purine metabolism: 60, 42
- Pyrimidine metabolism: 45, 32
- Fatty acid biosynthesis: 38, 26
- Porphyrin and chlorophyll metabolism: 34, 22
- Arginine and proline metabolism: 21, 20
- Phenylalanine, tyrosine and tryptophan biosynthesis: 21, 18
- Cysteine and methionine metabolism: 19, 26
- Lysine biosynthesis: 17, 9
- Folate biosynthesis: 17, 8
- Methane metabolism: 16, 7
- Nicotinate and nicotinamide metabolism: 16, 11
- Glycine, serine and threonine metabolism: 16, 20
- Glycolysis / Gluconeogenesis: 15, 20
- Pentose and glucuronate interconversions: 15, 13
- Galactose metabolism: 15, 13
- Pentose phosphate pathway: 14, 15
- Pantothenate and CoA biosynthesis: 13, 8
- Terpenoid backbone biosynthesis: 13, 9
- Alanine, aspartate and glutamate metabolism: 13, 27
- Valine, leucine and isoleucine biosynthesis: 13, 11
- Histidine metabolism: 12, 14
- Amino sugar and nucleotide sugar metabolism: 12, 12
- One carbon pool by folate: 11, 9
- Riboflavin metabolism: 10, 5
- Pyruvate metabolism: 10, 9
- Starch and sucrose metabolism: 9, 7
- Fructose and mannose metabolism: 9, 6
- Glycerophospholipid metabolism: 9, 3
- Thiamine metabolism: 8, 8
- Vitamin B6 metabolism: 8, 6
- Peptidoglycan biosynthesis: 7, 5
- Citrate cycle (TCA cycle): 7, 7
- Propanoate metabolism: 7, 10
- Glyoxylate and dicarboxylate metabolism: 7, 8
- biotin biosynthesis I: 7, 9
- Streptomycin biosynthesis: 6, 5
- Fatty acid elongation: 6, 1
- methanofuran biosynthesis: 6, 0
- Valine, leucine and isoleucine degradation: 5, 3
- Phenylalanine metabolism: 4, 16
- archaetidylserine and archaetidylethanolamine biosynthesis: 4, 0
- Taurine and hypotaurine metabolism: 3, 2
- Sulfur metabolism: 3, 4
- Nitrogen metabolism: 3, 2
- D-Glutamine and D-glutamate metabolism: 3, 3
- Glycerolipid metabolism: 3, 5
- beta-Alanine metabolism: 3, 1
- Benzoate degradation: 2, 2
- Fatty Acid Degradation: 2, 2
- Carbon fixation in photosynthetic organisms: 2, 2
- Biotin metabolism: 2, 1
- superpathway of chorismate metabolism: 2, 2
- Ubiquinone and other terpenoid-quinone biosynthesis: 2, 12
- adenosylcobalamin biosynthesis II (aerobic): 2, 1
- D-Alanine metabolism: 2, 2
- long-chain fatty acid activation: 2, 4
- Lysine degradation: 2, 1
- thiazole biosynthesis II (aerobic bacteria): 2, 2
- thiazole biosynthesis I (facultative anaerobic bacteria): 2, 2
- coenzyme M biosynthesis I: 2, 0
- Ascorbate and aldarate metabolism: 2, 0
- archaetidylinositol biosynthesis: 2, 0
- methylglyoxal degradation VI: 1, 1
- S-adenosyl-L-methionine cycle I: 1, 1
- (aminomethyl)phosphonate degradation: 1, 1
- 2-deoxy-D-glucose 6-phosphate degradation: 1, 2
- L-lysine biosynthesis I: 1, 1
- Inositol phosphate metabolism: 1, 1
- rubber biosynthesis: 1, 1
- glycerol degradation V: 1, 3
- Glutathione metabolism: 1, 4
- Butanoate metabolism: 1, 4
- superpathway of methylglyoxal degradation: 1, 1
- ophiobolin F biosynthesis: 1, 1
- Lipopolysaccharide biosynthesis: 1, 5
- 9-decynoate biosynthesis: 1, 5
- sedoheptulose bisphosphate bypass: 1, 3
- lactate biosynthesis (archaea): 1, 1
- superpathway of branched chain amino acid biosynthesis: 1, 1
- superpathway of fucose and rhamnose degradation: 1, 1
- thiamine diphosphate biosynthesis I (E. coli): 1, 1
- methylerythritol phosphate pathway I: 1, 1
- Entner-Doudoroff pathway III (semi-phosphorylative): 1, 1
- thioredoxin pathway: 1, 1
- glycogen degradation I: 1, 2
- thiazole component of thiamine diphosphate biosynthesis I: 1, 3
- tetrahydromethanopterin biosynthesis: 1, 1
- Tryptophan metabolism: 1, 0
- aminopropanol phosphate biosynthesis II: 1, 0
- L-lysine degradation VII: 1, 0
- Tyrosine metabolism: 1, 0

Biomass reaction GramNegativeBiomass: 0.0332 DNA + 0.6256 Protein + 0.2202 mRNA + 0.00548423 CoM + 0.00548423 5-O-({[(2S)-1-{[(1S)-1-carboxylato-4-{[(1S)-1-carboxylato-4-{[(1S)-1,3-dicarboxylatopropyl]amino}-4-oxobutyl]amino}-4-oxobutyl]amino}-1-oxopropan-2-yl]oxy}phosphinato)-1-deoxy-1-(8-hydroxy-2,4-dioxo-2H-pyrimido[4,5-b]quinolin-3-id-10(4H)-yl)-D-ribitol + 0.00548423 Calomide + 0.00548423 HTP + 0.00548423 Tetrahydrofolate + 0.00548423 Acetyl-CoA + 0.00548423 CoA + 0.00548423 NAD + 0.00548423 NADH + 0.00548423 NADP + 0.00548423 NADPH + 0.00548423 Succinyl-CoA + 0.00548423 methanofuran b + 0.00548423 Putrescine + 0.00548423 Spermidine + 0.00548423 ACP + 0.0106068 2,3-bis-O-geranylgeranyl-sn-glycero-1-phosphoethanolamine + 0.0106068 (2S)-2,3-bis{[(3R,7R,11R)-3,7,11,15-tetramethylhexadecyl]oxy}propyl (1S,2R,3S,4S,5R,6R)-2,3,4,6-tetrahydroxy-5-(phosphonatooxy)cyclohexyl phosphate + 0.0106068 2,3-O-diphytanyl-sn-glycero-1-phospho-myo-inositol + 0.0106068 2,3-O-phytanyl-sn-glycero-1-phosphoethanolamine + 0.0106068 (2S,8S,12E,16E,20E)-2-azaniumyl-13,17,21,25-tetramethyl-5-oxido-8-{[(2E,6E,10E)-3,7,11,15-tetramethylhexadeca-2,6,10,14-tetraen-1-yl]oxy}-4,6,10-trioxa-5-phosphahexacosa-12,16,20,24-tetraen-1-oate 5-oxide + 0.0106068 (2S,8S,13R,17R,21R)-2-azaniumyl-13,17,21,25-tetramethyl-5-oxido-8-{[(3R,7R,11R)-3,7,11,15-tetramethylhexadecyl]oxy}-4,6,10-trioxa-5-phosphahexacosan-1-oate 5-oxide + 0.00432681 UDP-glucose + 0.00432681 UDP-galactose + 0.00432681 UDP-N-acetyl-D-galactosamine + 0.00432681 UDPglucuronate + 40 ATP + 40 H2O => 0.00548423 Dimethylbenzimidazole + 0.00548423 Cobinamide + 39.9945 ADP + 0.00548423 apo-ACP + 39.9945 Phosphate + 40 H+ + Biomass